One subsystem of VYCS01-draft (chinnyy/Gapseq_sponge_MAGs), a genome-scale metabolic model of an organism or community that the file does not name: 5 reactions and 3 genes.

reaction | equation | compartment | EC | gene rule | PMID
L-Serine:pyruvate aminotransferase | Pyruvate + L-Serine <=> L-Alanine + Hydroxypyruvate | cytosol | 2.6.1.51 | contig_1_527753_526626 | -
L-Serine:glyoxylate aminotransferase | L-Serine + Glyoxalate <=> Glycine + Hydroxypyruvate | cytosol | 2.6.1.45 | contig_1_527762_526629 | -
D-Glycerate:NAD+ 2-oxidoreductase | NAD + Glycerate <=> H+ + NADH + Hydroxypyruvate | cytosol | 1.1.1.81 | contig_1_1248314_1247385 | -
D-Glycerate:NADP+ 2-oxidoreductase | NADP + Glycerate <=> H+ + NADPH + Hydroxypyruvate | cytosol | 1.1.1.81 | contig_1_1248314_1247385 | -
D-Glycerate-3-phosphate phosphohydrolase | H2O + 3-Phosphoglycerate => Phosphate + Glycerate | cytosol | 3.1.3.38 | - | -

Subsystem: L-serine biosynthesis II